Flavobacterium_sp__A33_bc77__testmultiplegenomes_RAST_fbamodel_SEED_model (TheMEMOLab/SalmonMicrobialGenomeAtlas_SMGA): Glycerolipid metabolism
Organism: Flavobacterium sp.
3 reactions and 5 genes.
The model file names no subsystems; reactions are grouped by the subsystem or pathway that their identifiers have in BiGG, VMH, KEGG or MetaCyc, so a group may be only a fragment of its pathway.

- ATP + Glycerol => ADP + H+ + Glycerol-3-phosphate in the cytosol_0. ATP:glycerol 3-phosphotransferase (EC 2.7.1.30), encoded by Flavobacterium_sp._A33_bc77__testmultiplegenomes.RAST.CDS.1892.
- NAD + Glycerol <=> NADH + H+ + D-Glyceraldehyde in the cytosol_0. Glycerol:NAD+ oxidoreductase (EC 1.1.1.-, 1.1.1.1, 1.1.1.21), encoded by Flavobacterium_sp._A33_bc77__testmultiplegenomes.RAST.CDS.1440 or Flavobacterium_sp._A33_bc77__testmultiplegenomes.RAST.CDS.560.
- H2O + NAD + D-Glyceraldehyde => NADH + 2 H+ + Glycerate in the cytosol_0. D-Glyceraldehyde:NAD+ oxidoreductase (EC 1.2.1.3), encoded by Flavobacterium_sp._A33_bc77__testmultiplegenomes.RAST.CDS.1037 or Flavobacterium_sp._A33_bc77__testmultiplegenomes.RAST.CDS.776.

Genes: Flavobacterium_sp._A33_bc77__testmultiplegenomes.RAST.CDS.1892, Flavobacterium_sp._A33_bc77__testmultiplegenomes.RAST.CDS.1440, Flavobacterium_sp._A33_bc77__testmultiplegenomes.RAST.CDS.560, Flavobacterium_sp._A33_bc77__testmultiplegenomes.RAST.CDS.1037, Flavobacterium_sp._A33_bc77__testmultiplegenomes.RAST.CDS.776